Lipopolysaccharide biosynthesis in Actinomyces oris (metagenomic species pangenome msp_0437c)
Subsystem of Gut microbiome atlas model msp_0437c, a genome-scale metabolic model of Actinomyces oris (metagenomic species pangenome msp_0437c). It holds 8 reactions.
The model file names no subsystems; reactions are grouped by the subsystem or pathway that their identifiers have in BiGG, VMH, KEGG or MetaCyc, so a group may be only a fragment of its pathway.

1. 3-Deoxy-D-manno-octulosonate-8-phosphate 8-phosphohydrolase, EC 3.1.3.45
   H2O + 3-Deoxy-D-manno-octulosonate8-phosphate -> Phosphate + H+ + KDO  (cytosol)

2. 3-deoxy-D-manno-octulosonic acid transferase, EC 2.-.-.-
   CMP-KDO + Lipid IV(A) <-> CMP + KDO-lipid IV(A)  (cytosol)

3. 3-deoxy-D-manno-octulosonic acid transferase, EC 2.-.-.-
   CMP-KDO + KDO-lipid IV(A) <-> CMP + kdo2-lipid iva  (cytosol)

4. Endotoxin Synthesis (lauroyl transferase), EC 2.3.1.-
   kdo2-lipid iva + Dodecanoyl-ACP -> Lauroyl-KDO2-lipid IV(A) + ACP  (cytosol)

5. D-glycero-D-manno-hepose 1-phosphate adenyltransferase, EC 2.7.-.-, 2.7.7.-
   ATP + D-Glycero-D-manno-heptose1-phosphate <-> PPi + ADP-D-glycero-D-manno-heptose  (cytosol)

6. D-glycero-D-manno-heptose 7-phosphate kinase, EC 2.7.-.-, 2.7.1.-
   ATP + D-Glycero-D-manno-heptose7-phosphate -> ADP + D-Glycero-D-manno-heptose1-7-bisphosphate  (cytosol)

7. UDP-3-O-(3-hydroxymyristoyl)glucosamine acyltransferase, EC 2.3.1.-
   UDP-3-O-(beta-hydroxymyristoyl)-D-glucosamine + HMA -> H+ + UDP-2,3-bis(3-hydroxytetradecanoyl)glucosamine + ACP  (cytosol)

8. (R)-3-Hydroxytetradecanoly-[acyl-carrier-protein]:UDP-N-acetyl-, EC 2.3.1.129
   UDP-N-acetylglucosamine + HMA -> UDP-3-O-(beta-hydroxymyristoyl)-N-acetylglucosamine + ACP  (cytosol)